59505.5 (emmamglass/ProbioticsAndWomensHealth): Pantothenate and CoA biosynthesis
Organism: Actinotignum schaalii
13 reactions and 11 genes.
The model file names no subsystems; reactions are grouped by the subsystem or pathway that their identifiers have in BiGG, VMH, KEGG or MetaCyc, so a group may be only a fragment of its pathway.
Gene identifiers with a prefix, such as asg:FB03_03760, appear to be sequence matches in KEGG and can belong to other species.

1. ATP:pantothenate 4'-phosphotransferase, EC 2.7.1.33, 2.7.1.34
   Pantetheine + ATP ⇌ Phosphopantetheine + ADP + H+  (cytosol)
   Genes: asg:FB03_03760

2. Pantetheine-Phosphate Adenylyltransferase, EC 2.7.7.3
   ATP + Phosphopantetheine → PPi + Dephospho-CoA  (cytosol)
   Genes: asg:FB03_02860

3. Dephospho-Coa Kinase, EC 2.7.1.24
   Dephospho-CoA + ATP → ADP + CoA + H+  (cytosol)
   Genes: asg:FB03_01980

4. ATP:pantothenate 4'-phosphotransferase, EC 2.7.1.33
   PAN + ATP ⇌ 4-phosphopantothenate + ADP + H+  (cytosol)
   Genes: asg:FB03_03760

5. (R)-4'-Phosphopantothenate:L-Cysteine Ligase, EC 6.3.2.5
   4-phosphopantothenate + CTP + L-Cysteine → PPi + CMP + 2 H+ + (R)-4'-Phosphopantothenoyl-L-cysteine  (cytosol)
   Genes: asg:FB03_02370

6. ATP:pantothenate 4'-phosphotransferase, EC 2.7.1.33
   N-Pantothenoylcysteine + ATP ⇌ (R)-4'-Phosphopantothenoyl-L-cysteine + ADP + H+  (cytosol)
   Genes: asg:FB03_03760

7. N-[(R)-4'-Phosphopantothenoyl]-L-cysteine carboxy-lyase, EC 4.1.1.36
   (R)-4'-Phosphopantothenoyl-L-cysteine + H+ → CO2 + Phosphopantetheine  (cytosol)
   Genes: asg:FB03_02370

8. Acetolactate Synthase, EC 2.2.1.6
   2 Pyruvate + H+ → CO2 + ALCTT  (cytosol)
   Genes: asg:FB03_08990 or asg:FB03_08995

9. 2,3-Dihydroxy-3-Methylbutanoate:Nadp+ Oxidoreductase (Isomerizing), EC 1.1.1.86
   ALCTT + NADPH + H+ ⇌ 2,3-Dihydroxy-isovalerate + NADP  (cytosol)
   Genes: asg:FB03_09000

10. 2,3-Dihydroxy-3-methylbutanoate hydro-lyase, EC 4.2.1.9
   2,3-Dihydroxy-isovalerate → H2O + 3-Methyl-2-oxobutanoate  (cytosol)
   Genes: asg:FB03_08980

11. 3-CH3-2-OXOBUTANOATE-OH-CH3-XFER-RXN, EC 2.1.2.11
   3-Methyl-2-oxobutanoate + 5-10-Methylenetetrahydrofolate + H2O ⇌ 2-Dehydropantoate + Tetrahydrofolate  (cytosol)
   Genes: asg:FB03_01270

12. (R)-Pantoate:NADP+ 2-oxidoreductase, EC 1.1.1.169
   Pantoate + NADP ⇌ NADPH + H+ + 2-Dehydropantoate  (cytosol)
   Genes: asg:FB03_08045

13. CoA:apo-[acyl-carrier-protein] pantetheinephosphotransferase, EC 2.7.8.-, 2.7.8.7
   apo-ACP + CoA ⇌ Adenosine 3-5-bisphosphate + ACP  (cytosol)
   Genes: asg:FB03_03335

Genes: asg:FB03_01270, asg:FB03_01980, asg:FB03_03760, asg:FB03_09000, asg:FB03_02860, asg:FB03_08990, asg:FB03_08995, asg:FB03_02370, asg:FB03_08980, asg:FB03_03335, asg:FB03_08045